Purine catabolism in Bacillus flexus 27Col1.1E
Subsystem of AGORA 1.03 Bacillus flexus 27Col1.1E, a genome-scale metabolic model of Bacillus flexus 27Col1.1E. It holds 13 reactions and 16 genes.

reaction | equation | compartment | EC | gene rule | PMID
5aizc decarboxylase | 5-amino-1-(5-phospho-D-ribosyl)imidazole-4-carboxylate + H+ => 5-amino-1-(5-phospho-D-ribosyl)imidazole + CO2 | cytosol | - | (g.209156.CDS.5257 and g.209156.CDS.5693) or g.209156.CDS.5257 or g.209156.CDS.5693 | -
adenosine hydrolase | Adenosine + H2O => Adenine + D-ribose | cytosol | 3.2.2.1, 3.2.2.7, 3.2.2.8 | g.209156.CDS.5120 or g.209156.CDS.565 | -
Purine-Nucleoside Phosphorylase (Deoxyadenosine) | 2-deoxyadenosine + phosphate <=> 2-Deoxy-D-ribose 1-phosphate + Adenine | cytosol | 2.4.2.1 | g.209156.CDS.3952 or g.209156.CDS.3994 or g.209156.CDS.1151 or g.209156.CDS.1708 | -
Purine-Nucleoside Phosphorylase (Deoxyguanosine) | Deoxyguanosine + phosphate <=> 2-Deoxy-D-ribose 1-phosphate + Guanine | cytosol | 2.4.2.1, 2.4.2.4 | g.209156.CDS.1708 or g.209156.CDS.1151 or g.209156.CDS.3994 or g.209156.CDS.3952 | -
Purine-Nucleoside Phosphorylase (Deoxyinosine) | Deoxyinosine + phosphate <=> 2-Deoxy-D-ribose 1-phosphate + Hypoxanthine | cytosol | 2.4.2.1, 2.4.2.4 | g.209156.CDS.1708 or g.209156.CDS.1151 or g.209156.CDS.3994 or g.209156.CDS.3952 | -
Purine-Nucleoside Phosphorylase (Inosine) | Inosine + phosphate <=> Hypoxanthine + alpha-D-Ribose 1-phosphate | cytosol | 2.4.2.1, 2.4.2.15 | g.209156.CDS.1151 or g.209156.CDS.1708 or g.209156.CDS.3952 or g.209156.CDS.3994 | -
Purine-Nucleoside Phosphorylase (Guanosine) | Guanosine + phosphate <=> Guanine + alpha-D-Ribose 1-phosphate | cytosol | 2.4.2.1, 2.4.2.15 | g.209156.CDS.3994 or g.209156.CDS.3952 or g.209156.CDS.1708 or g.209156.CDS.1151 | -
Guanine Deaminase | Guanine + H2O + H+ => Ammonium + Xanthine | cytosol | 3.5.4.3 | g.209156.CDS.745 | -
xanthine phosphoribosyltransferase | 5-Phospho-alpha-D-ribose 1-diphosphate + Xanthine => Diphosphate + Xanthosine 5-phosphate | cytosol | 2.4.2.22, 2.4.2.8 | g.209156.CDS.5067 or g.209156.CDS.490 | -
Xanthine:NAD+ Oxidoreductase | H2O + NAD+ + Xanthine => H+ + NADH + Urate | cytosol | - | g.209156.CDS.3156 and g.209156.CDS.3619 and g.209156.CDS.3132 | -
allantoinase | Allantoin + H2O => allantoate + H+ | cytosol | 3.5.2.5 | g.209156.CDS.4079 | -
allantoate amidinohydrolase decarboxylating | allantoate + H2O + 2 H+ => CO2 + Ammonium + Ureidoglycine | cytosol | - | g.209156.CDS.3836 | -
Ureidoglycine aminohydrolase | H2O + Ureidoglycine <=> Ammonium + (-)-Ureidoglycolate | cytosol | - | g.209156.CDS.3836 | -